superpathway of branched chain amino acid biosynthesis in Bacteroidales bacterium UBA4181
Subsystem of 1950545.0 (lanl/friendlyNets), a genome-scale metabolic model of Bacteroidales bacterium UBA4181. It holds 3 reactions.
The model file names no subsystems; reactions are grouped by the subsystem or pathway that their identifiers have in BiGG, VMH, KEGG or MetaCyc, so a group may be only a fragment of its pathway.

- L-Threonine => 2-Aminobut-2-enoate + H2O in the cytosol. rxn45899_c0, no gene assigned.
- 2-Aminobut-2-enoate => 2-iminiobutanoate in the cytosol. rxn47659_c0, no gene assigned.
- H2O + 2-iminiobutanoate => NH3 + 2-Oxobutyrate in the cytosol. rxn43798_c0 (EC 3.5.99.10), no gene assigned.